carveme_model (segrelab/GEM-atcc27126): Pentose phosphate pathway
Organism: an organism or community that the file does not name
11 reactions and 5 genes.
The model file names no subsystems; reactions are grouped by the subsystem or pathway that their identifiers have in BiGG, VMH, KEGG or MetaCyc, so a group may be only a fragment of its pathway.

1. 6-phosphogluconate dehydratase (EDD), EC 4.2.1.12
   6-Phospho-D-gluconate → 2-Dehydro-3-deoxy-D-gluconate 6-phosphate + H2O  (cytosol)
   Genes: WP_014949851.1

2. 2-dehydro-3-deoxy-phosphogluconate aldolase (EDA), EC 4.1.2.14, 4.1.2.55
   2-Dehydro-3-deoxy-D-gluconate 6-phosphate → Glyceraldehyde 3-phosphate + Pyruvate  (cytosol)
   Genes: WP_014949849.1

3. Transaldolase (TALA), EC 2.2.1.2
   Glyceraldehyde 3-phosphate + Sedoheptulose 7-phosphate ⇌ D-Erythrose 4-phosphate + D-Fructose 6-phosphate  (cytosol)

4. Transketolase (TKT2), EC 2.2.1.1
   D-Erythrose 4-phosphate + D-Xylulose 5-phosphate ⇌ D-Fructose 6-phosphate + Glyceraldehyde 3-phosphate  (cytosol)
   Genes: WP_014948383.1

5. Transketolase (TKT1), EC 2.2.1.1
   Alpha-D-Ribose 5-phosphate + D-Xylulose 5-phosphate ⇌ Glyceraldehyde 3-phosphate + Sedoheptulose 7-phosphate  (cytosol)
   Genes: WP_014948383.1

6. G6PDH1, EC 1.1.1.363, 1.1.1.388
   D-Glucose 6-phosphate + NAD+ → 6-phospho-D-glucono-1,5-lactone + H+ + NADH  (cytosol)

7. Glucose 6-phosphate dehydrogenase (G6PDH2r), EC 1.1.1.363, 1.1.1.49
   D-Glucose 6-phosphate + NADP+ ⇌ 6-phospho-D-glucono-1,5-lactone + H+ + NADPH  (cytosol)
   Genes: WP_014949853.1

8. Ribose-5-phosphate isomerase (RPI), EC 5.3.1.6
   Alpha-D-Ribose 5-phosphate ⇌ D-Ribulose 5-phosphate  (cytosol)

9. Ribulose 5-phosphate 3-epimerase (RPE), EC 5.1.3.1
   D-Ribulose 5-phosphate ⇌ D-Xylulose 5-phosphate  (cytosol)
   Genes: WP_014948025.1

10. DGUO
   D-Glucose + Ubiquinol-8 → D-glucono-1,5-lactone + 4 H+ + Ubiquinone-8  (cytosol)

11. Phosphogluconate dehydrogenase (GND), EC 1.1.1.351, 1.1.1.44
   6-Phospho-D-gluconate + NADP+ → CO2 + NADPH + D-Ribulose 5-phosphate  (cytosol)

Genes: WP_014949849.1, WP_014949851.1, WP_014949853.1, WP_014948025.1, WP_014948383.1